Longilinea_sp (FreilichLab/Supplementary_methanogenesis): Glycine, serine and threonine metabolism
Organism: an organism or community that the file does not name
20 reactions and 22 genes.
The model file names no subsystems; reactions are grouped by the subsystem or pathway that their identifiers have in BiGG, VMH, KEGG or MetaCyc, so a group may be only a fragment of its pathway.

- L-Homoserine + NAD ⇌ H+ + L-Aspartate4-semialdehyde + NADH in the cytosol_0. L-Homoserine:NAD+ oxidoreductase (EC 1.1.1.3), encoded by fig_6666666_929602_peg_2539 or fig_6666666_929602_peg_2988.
- NADP + L-Homoserine ⇌ H+ + L-Aspartate4-semialdehyde + NADPH in the cytosol_0. L-Homoserine:NADP+ oxidoreductase (EC 1.1.1.3), encoded by fig_6666666_929602_peg_2539 or fig_6666666_929602_peg_2988.
- Choline + NAD ⇌ H+ + Betaine aldehyde + NADH in the cytosol_0. choline dehydrogenase (EC 1.1.1.1), encoded by fig_6666666_929602_peg_1132.
- Choline + NADP ⇌ H+ + NADPH + Betaine aldehyde in the cytosol_0. rxn12191 (EC 1.1.1.-, 1.1.1.1), encoded by fig_6666666_929602_peg_1132.
- O2 + Sarcosine + H2O ⇌ Glycine + Formaldehyde + H2O2 in the cytosol_0. Reaction Added from: gene association: original name:sarcosine:oxygen oxidoreductase (demethylating) added from:Thermomicrobium_SEED_model (EC 1.5.3.1), no gene assigned.
- H+ + Glycine + Lipoylprotein → S-Aminomethyldihydrolipoylprotein + CO2 in the cytosol_0. glycine lipoylprotein oxidoreductase decarboxylating and acceptor aminomethylating (EC 1.4.4.2), encoded by fig_6666666_929602_peg_2720 or fig_6666666_929602_peg_2719.
- S-Aminomethyldihydrolipoylprotein + Tetrahydrofolate → NH3 + Dihydrolipolprotein + 5-10-Methylenetetrahydrofolate in the cytosol_0. S aminomethyldihydrolipoylprotein 6S tetrahydrofolate aminomethyltransferase ammonia forming (EC 2.1.2.10), encoded by fig_6666666_929602_peg_2794 or fig_6666666_929602_peg_2630.
- 5-10-Methylenetetrahydrofolate + Glycine + H2O ⇌ L-Serine + Tetrahydrofolate in the cytosol_0. 5,10-Methylenetetrahydrofolate:glycine hydroxymethyltransferase (EC 2.1.2.1), encoded by fig_6666666_929602_peg_2785 or fig_6666666_929602_peg_2929.
- L-Serine ⇌ NH3 + Pyruvate in the cytosol_0. L-serine ammonia-lyase (EC 4.2.1.13, 4.3.1.17, 4.3.1.19), encoded by fig_6666666_929602_peg_2880.
- Dihydrolipolprotein + NAD ⇌ H+ + Lipoylprotein + NADH in the cytosol_0. dihydrolipoylprotein:NAD+ oxidoreductase (EC 1.8.1.4), encoded by fig_6666666_929602_peg_2720 or fig_6666666_929602_peg_2630 or fig_6666666_929602_peg_2719.
- Glycine + Acetyl-CoA ⇌ L-2-Amino-acetoacetate + CoA in the cytosol_0. Acetyl CoA glycine C acetyltransferase (EC 2.3.1.29), encoded by fig_6666666_929602_peg_1396 or fig_6666666_929602_peg_795.
- L-Arginine + Glycine ⇌ Ornithine + Glycocyamine in the cytosol_0. L-Arginine:glycine amidinotransferase (EC 2.1.4.1), encoded by fig_6666666_929602_peg_2503.
- L-Threonine ⇌ Acetaldehyde + Glycine in the cytosol_0. L threonine acetaldehyde lyase glycine forming (EC 4.1.2.5), encoded by fig_6666666_929602_peg_2310.
- H+ + Succinyl-CoA + Glycine → CoA + 5-Aminolevulinate + CO2 in the cytosol_0. Succinyl-CoA:glycine C-succinyl-transferase(decarboxylating) (EC 2.3.1.37), no gene assigned.
- H+ + L-Aspartate + ATP → 4-Phospho-L-aspartate + ADP in the cytosol_0. ATP:L-aspartate 4-phosphotransferase (EC 2.7.2.4), no gene assigned.
- NADPH + 4-Phospho-L-aspartate → Phosphate + NADP + L-Aspartate4-semialdehyde in the cytosol_0. L-Aspartate-4-semialdehyde:NADP+ oxidoreductase (phosphorylating) (EC 1.2.1.11), no gene assigned.
- O-Phospho-L-homoserine + H2O → Phosphate + H+ + L-Threonine in the cytosol_0. O phospho L homoserine phosphate lyase adding waterL threonine forming (EC 4.2.3.1, 4.2.99.2), encoded by fig_6666666_929602_peg_249.
- L-Threonine → NH3 + 2-Oxobutyrate in the cytosol_0. L threonine ammonia lyase 2 oxobutanoate forming (EC 4.3.1.19), encoded by fig_6666666_929602_peg_1518 or fig_6666666_929602_peg_69.
- phosphoserine + 2-Oxoglutarate ⇌ L-Glutamate + 3-Phosphonooxypyruvate in the cytosol_0. 3-Phosphoserine:2-oxoglutarate aminotransferase (EC 2.6.1.52), encoded by fig_6666666_929602_peg_1693.
- 3-Phosphoglycerate + NAD ⇌ H+ + 3-Phosphonooxypyruvate + NADH in the cytosol_0. 3-Phospho-D-glycerate:NAD+ 2-oxidoreductase (EC 1.1.1.95), encoded by fig_6666666_929602_peg_2000 or fig_6666666_929602_peg_463 or fig_6666666_929602_peg_2370 or fig_6666666_929602_peg_426.

Genes: fig_6666666_929602_peg_2720, fig_6666666_929602_peg_2719, fig_6666666_929602_peg_1518, fig_6666666_929602_peg_69, fig_6666666_929602_peg_2539, fig_6666666_929602_peg_2988, fig_6666666_929602_peg_1396, fig_6666666_929602_peg_795, fig_6666666_929602_peg_2785, fig_6666666_929602_peg_2929, fig_6666666_929602_peg_2503, fig_6666666_929602_peg_2630, fig_6666666_929602_peg_1132, fig_6666666_929602_peg_2880, fig_6666666_929602_peg_249, fig_6666666_929602_peg_1693, fig_6666666_929602_peg_2310, fig_6666666_929602_peg_2000, fig_6666666_929602_peg_463, fig_6666666_929602_peg_2370, fig_6666666_929602_peg_426, fig_6666666_929602_peg_2794